Glycerolipid metabolism in Methanosarcina barkeri 3
Subsystem of KBase model GCF_000970305.1, a genome-scale metabolic model of Methanosarcina barkeri 3. It holds 4 reactions and 4 genes.
The model file names no subsystems; reactions are grouped by the subsystem or pathway that their identifiers have in BiGG, VMH, KEGG or MetaCyc, so a group may be only a fragment of its pathway.

1. glycerol:NAD+ 2-oxidoreductase (rxn00762_c0), EC 1.1.1.6
   NAD + Glycerol <=> NADH + H+ + Glycerone  (cytosol)
   Genes: MSBR3_RS11060 and MSBR3_RS13485

2. Glycerol:NAD+ oxidoreductase (rxn00763_c0), EC 1.1.1.-, 1.1.1.1, 1.1.1.21
   NAD + Glycerol <=> NADH + H+ + D-Glyceraldehyde  (cytosol)
   Genes: MSBR3_RS03475

3. D-Glyceraldehyde:NAD+ oxidoreductase (rxn01286_c0), EC 1.2.1.3
   H2O + NAD + D-Glyceraldehyde => NADH + 2 H+ + Glycerate  (cytosol)
   Genes: MSBR3_RS06095

4. ATP:glycerol 3-phosphotransferase (rxn00615_c0), EC 2.7.1.30
   ATP + Glycerol => ADP + H+ + Glycerol-3-phosphate  (cytosol)